creinhardtii (AuReMe/aureme_docker): Transport, Golgi
Organism: Chlamydomonas reinhardtii
7 reactions and 1 gene.

reaction | equation | compartment | EC | gene rule | PMID
4HPROtg: protein-linked hydroxyproline transport (Golgi) | trans-4-Hydroxy-L-proline (protein-linked) [cytosol] <-> trans-4-Hydroxy-L-proline (protein-linked) [Golgi Apparatus] | several | - | - | -
AHCYStg: S-Adenosylhomocysteine transport, Golgi | S-Adenosyl-L-homocysteine [cytosol] <-> S-Adenosyl-L-homocysteine [Golgi Apparatus] | several | - | - | -
AMETtg: S-Adenosyl-L-methionine transport (Golgi) | S-Adenosyl-L-methionine [cytosol] <-> S-Adenosyl-L-methionine [Golgi Apparatus] | several | - | - | -
Htg: proton transport, Golgi | H+ [Golgi Apparatus] <-> H+ [cytosol] | several | - | - | -
UDPARAtg: UDP-arabinose transport (Golgi) | UDP-L-arabinose [cytosol] <-> UDP-L-arabinose [Golgi Apparatus] | several | - | - | -
UDPGALtg: UDP-galactose transporter, Golgi | UDP-galactose [cytosol] <-> UDP-galactose [Golgi Apparatus] | several | - | Cre18.g748947.t1.1 | -
UDPtg: udp intracellular transport, golgi | UDP [cytosol] + H+ [cytosol] <-> UDP [Golgi Apparatus] | several | - | - | -